Lactobacillus plantarum UCMA 3037 (Tjmoutinho/Lactobacillus): Galactose metabolism
Organism: Lactiplantibacillus plantarum UCMA 3037
14 reactions and 20 genes.
The model file names no subsystems; reactions are grouped by the subsystem or pathway that their identifiers have in BiGG, VMH, KEGG or MetaCyc, so a group may be only a fragment of its pathway.

1. UDPglucose 4-epimerase (rxn00214_c), EC 5.1.3.2
   UDP-glucose ⇌ UDP-galactose  (cytosol)
   Genes: 1284223_._3_._peg_._1419 or 1284223_._3_._peg_._156 or 1284223_._3_._peg_._2393

2. UTP:alpha-D-galactose-1-phosphate uridylyltransferase (rxn00355_c), EC 2.7.7.10
   UTP + D-Galactose 1-phosphate ⇌ PPi + UDP-galactose  (cytosol)
   Genes: 1284223_._3_._peg_._2392 or 1284223_._3_._peg_._374

3. Galactitol-1-phosphate:NAD oxidoreductase (rxn03856_c), EC 1.1.1.-, 1.1.1.251
   NAD + Galactitol 1-phosphate ⇌ NADH + H+ + D-Tagatose 6-phosphate  (cytosol)
   Genes: 1284223_._3_._peg_._2338 or 1284223_._3_._peg_._2338

4. UTP:D-Tagatose 6-phosphate 1-phosphotransferase (rxn02316_c), EC 2.7.1.11
   UTP + D-Tagatose 6-phosphate ⇌ UDP + H+ + D-Tagatose 1,6-biphosphate  (cytosol)
   Genes: 1284223_._3_._peg_._1151 or 1284223_._3_._peg_._749

5. CTP:D-Tagatose 6-phosphate 1-phosphotransferase (rxn02315_c), EC 2.7.1.11
   CTP + D-Tagatose 6-phosphate ⇌ H+ + CDP + D-Tagatose 1,6-biphosphate  (cytosol)
   Genes: 1284223_._3_._peg_._1151 or 1284223_._3_._peg_._749

6. ATP:D-tagatose-6-phosphate 1-phosphotransferase (rxn02314_c), EC 2.7.1.11, 2.7.1.144, 2.7.1.56
   ATP + D-Tagatose 6-phosphate ⇌ ADP + H+ + D-Tagatose 1,6-biphosphate  (cytosol)
   Genes: 1284223_._3_._peg_._1410 or 1284223_._3_._peg_._2079 or (1284223_._3_._peg_._1151 or 1284223_._3_._peg_._749) or (1284223_._3_._peg_._2394 or 1284223_._3_._peg_._295 or 1284223_._3_._peg_._296)

7. ITP:D-Tagatose 6-phosphate 1-phosphotransferase (rxn02317_c), EC 2.7.1.11
   ITP + D-Tagatose 6-phosphate ⇌ H+ + IDP + D-Tagatose 1,6-biphosphate  (cytosol)
   Genes: 1284223_._3_._peg_._1151 or 1284223_._3_._peg_._749

8. a-galactosidase (stachyose) (rxn02596_c), EC 3.2.1.22
   H2O + Stachyose → Galactose + Melitose  (cytosol)
   Genes: 1284223_._3_._peg_._1482 or 1284223_._3_._peg_._2565

9. melibiose galactohydrolase (rxn00817_c), EC 3.2.1.22
   H2O + Melibiose ⇌ D-Glucose + Galactose  (cytosol)
   Genes: 1284223_._3_._peg_._1482 or 1284223_._3_._peg_._2565

10. ATP:D-galactose 1-phosphotransferase (rxn00808_c), EC 2.7.1.6
   ATP + Galactose ⇌ ADP + H+ + D-Galactose 1-phosphate  (cytosol)
   Genes: 1284223_._3_._peg_._2394 or 1284223_._3_._peg_._295 or 1284223_._3_._peg_._296

11. Raffinose galactohydrolase (rxn00818_c), EC 3.2.1.22
   H2O + Melitose → Sucrose + Galactose  (cytosol)
   Genes: 1284223_._3_._peg_._1482 or 1284223_._3_._peg_._2565

12. sucrose glucohydrolase (rxn00575_c), EC 3.2.1.10, 3.2.1.20, 3.2.1.48
   H2O + Sucrose → D-Glucose + D-Fructose  (cytosol)
   Genes: 1284223_._3_._peg_._2554 or 1284223_._3_._peg_._2570 or 1284223_._3_._peg_._2573 or 1284223_._3_._peg_._2574

13. 2-dehydro-3-deoxy-D-galactonate-6-phosphate D-glyceraldehyde-3-phosphate-lyase (pyruvate-forming) (rxn00783_c), EC 4.1.2.21, 4.1.2.55
   2-Dehydro-3-deoxy-D-galactonate 6-phosphate ⇌ Pyruvate + Glyceraldehyde3-phosphate  (cytosol)
   Genes: 1284223_._3_._peg_._1089

14. rxn03838 (rxn03838_c), EC 3.2.1.22
   H2O + Manninotriose → Galactose + Melibiose  (cytosol)
   Genes: 1284223_._3_._peg_._1482 or 1284223_._3_._peg_._2565